Amino Acid Metabolism in an organism or community that the file does not name
Subsystem of NT5022 (franciscozorrilla/melanie_screen_GEMs), a genome-scale metabolic model of an organism or community that the file does not name. It holds 4 reactions and 4 genes.
The model file names no subsystems; reactions are grouped by the subsystem or pathway that their identifiers have in BiGG, VMH, KEGG or MetaCyc, so a group may be only a fragment of its pathway.

1. Carboxyspermidine dehydrogenase, EC 1.5.1.43
   L-Aspartate 4-semialdehyde + H+ + NADPH + Putrescine -> H2O + NADP+ + Carboxyspermidine  (cytosol)

2. Carboxynorspermidine decarboxylase, EC 4.1.1.96
   H+ + Carboxyspermidine -> CO2 + Spermidine  (cytosol)

3. Pyridoxal-5-phosphate synthase
   Glyceraldehyde 3-phosphate + L-Glutamine + Alpha-D-Ribose 5-phosphate -> L-Glutamate + H+ + 3 H2O + Phosphate + Pyridoxal 5'-phosphate  (cytosol)
   Genes: NZ_CP028341_1_1570 and NZ_CP028341_1_1571

4. Ornithine transacetylase, EC 2.3.1.35
   N2-Acetyl-L-ornithine + L-Glutamate <-> N-Acetyl-L-glutamate + Ornithine  (cytosol)
   Genes: NZ_CP028341_1_1101 or NZ_CP028341_1_1174